Cell Envelope Biosynthesis in Corynebacterium kroppenstedtii DSM 44385
Subsystem of EMBL GEMs Corynebacterium kroppenstedtii DSM 44385, a genome-scale metabolic model of Corynebacterium kroppenstedtii DSM 44385. It holds 52 reactions and 30 genes.
The model file names no subsystems; reactions are grouped by the subsystem or pathway that their identifiers have in BiGG, VMH, KEGG or MetaCyc, so a group may be only a fragment of its pathway.

1. D-alanine-D-alanine ligase (reversible) (ALAALAr), EC 6.3.2.4
   2 D-Alanine + ATP <-> ADP + D-Alanyl-D-alanine + H+ + Phosphate  (cytosol)
   Genes: WP_012731839.1

2. UDP-N-acetylmuramoyl-L-alanyl-D-glutamyl-meso-2,6-diaminopimeloyl-D-alanyl-D-alanine synthetase (UGMDDS), EC 6.3.2.10
   D-Alanyl-D-alanine + ATP + UDP-N-acetylmuramoyl-L-alanyl-D-gamma-glutamyl-meso-2,6-diaminopimelate -> ADP + H+ + Phosphate + UDP-N-acetylmuramoyl-L-alanyl-D-glutamyl-meso-2,6-diaminopimeloyl-D-alanyl-D-alanine  (cytosol)
   Genes: CKROP_RS03655

3. Phospho-N-acetylmuramoyl-pentapeptide-transferase (meso-2,6-diaminopimelate) (PAPPT3), EC 2.7.8.13
   Undecaprenyl phosphate + UDP-N-acetylmuramoyl-L-alanyl-D-glutamyl-meso-2,6-diaminopimeloyl-D-alanyl-D-alanine -> Undecaprenyl-diphospho-N-acetylmuramoyl-L-alanyl-D-glutamyl-meso-2,6-diaminopimeloyl-D-alanyl-D-alanine + UMP  (cytosol)
   Genes: mraY

4. UDP-N-acetylglucosamine-N-acetylmuramyl-(pentapeptide)pyrophosphoryl-undecaprenol N-acetylglucosamine transferase (UAGPT3), EC 2.4.1.227
   UDP-N-acetyl-D-glucosamine + Undecaprenyl-diphospho-N-acetylmuramoyl-L-alanyl-D-glutamyl-meso-2,6-diaminopimeloyl-D-alanyl-D-alanine -> H+ + Undecaprenyl-diphospho-N-acetylmuramoyl-(N-acetylglucosamine)-L-ala-D-glu-meso-2,6-diaminopimeloyl-D-ala-D-ala + UDP  (cytosol)
   Genes: murG

5. Ethanolamine ammonia-lyase (ETHAAL), EC 4.3.1.7
   Ethanolamine -> Acetaldehyde + Ammonium  (cytosol)
   Genes: eutC and CKROP_RS00690

6. Fatty-acid-CoA thioesterase (octanoate) (FACOAE80)
   H2O + Octanoyl-CoA (n-C8:0CoA) -> Coenzyme A + H+ + Octanoate (n-C8:0)  (cytosol)

7. Acyl-[acyl-carrier-protein] synthetase  (n-C8:0) (AACPS9), EC 6.2.1.
   Acyl carrier protein + ATP + Octanoate (n-C8:0) -> AMP + Octanoyl-ACP (n-C8:0ACP) + Diphosphate  (cytosol)

8. Fatty-acid-CoA ligase (tetradecanoate transport via vectoral Co-A coupling) (FACOAL140t2pp)
   ATP [cytosol] + Coenzyme A [cytosol] + H+ [periplasm] + Tetradecanoate (n-C14:0) [periplasm] -> AMP [cytosol] + H+ [cytosol] + Diphosphate [cytosol] + Tetradecanoyl-CoA (n-C14:0CoA) [cytosol]
   Genes: CKROP_RS06375 or WP_081429453.1

9. Fatty-acid-CoA thioesterase (tetradecanoate) (FACOAE140), EC 3.1.2.2
   H2O + Tetradecanoyl-CoA (n-C14:0CoA) -> Coenzyme A + H+ + Tetradecanoate (n-C14:0)  (cytosol)
   Genes: CKROP_RS01840

10. Fatty-acid-CoA ligase (tetradecenoate transport via vectoral Co-A coupling) (FACOAL141t2pp)
   ATP [cytosol] + Coenzyme A [cytosol] + H+ [periplasm] + Tetradecenoate (n-C14:1) [periplasm] -> AMP [cytosol] + H+ [cytosol] + Diphosphate [cytosol] + Tetradecenoyl-CoA (n-C14:1CoA) [cytosol]
   Genes: CKROP_RS06375 or WP_081429453.1

11. Fatty-acid-CoA thioesterase (tetradecenoate) (FACOAE141)
   H2O + Tetradecenoyl-CoA (n-C14:1CoA) -> Coenzyme A + H+ + Tetradecenoate (n-C14:1)  (cytosol)

12. Fatty-acid-CoA ligase (hexadecanoate transport via vectoral Co-A coupling) (FACOAL160t2pp)
   ATP [cytosol] + Coenzyme A [cytosol] + H+ [periplasm] + Hexadecanoate (n-C16:0) [periplasm] -> AMP [cytosol] + H+ [cytosol] + Palmitoyl-CoA (n-C16:0CoA) [cytosol] + Diphosphate [cytosol]
   Genes: CKROP_RS06375 or WP_081429453.1

13. Fatty-acid-CoA thioesterase (hexadecanoate) (FACOAE160), EC 3.1.2.22
   H2O + Palmitoyl-CoA (n-C16:0CoA) -> Coenzyme A + H+ + Hexadecanoate (n-C16:0)  (cytosol)
   Genes: CKROP_RS01840

14. Acyl-[acyl-carrier-protein] synthetase  (n-C16:0) (AACPS3), EC 6.2.1.20
   Acyl carrier protein + ATP + Hexadecanoate (n-C16:0) -> AMP + Palmitoyl-ACP (n-C16:0ACP) + Diphosphate  (cytosol)

15. Fatty-acid-CoA ligase (hexadecenoate transport via vectoral Co-A coupling) (FACOAL161t2pp)
   ATP [cytosol] + Coenzyme A [cytosol] + H+ [periplasm] + Hexadecenoate (n-C16:1) [periplasm] -> AMP [cytosol] + H+ [cytosol] + Hexadecenoyl-CoA (n-C16:1CoA) [cytosol] + Diphosphate [cytosol]
   Genes: CKROP_RS06375 or WP_081429453.1

16. Fatty-acid-CoA thioesterase (hexadecenoate) (FACOAE161)
   H2O + Hexadecenoyl-CoA (n-C16:1CoA) -> Coenzyme A + H+ + Hexadecenoate (n-C16:1)  (cytosol)
   Genes: CKROP_RS01840

17. Fatty-acid-CoA ligase (octadecanoate transport via vectoral Co-A coupling) (FACOAL180t2pp)
   ATP [cytosol] + Coenzyme A [cytosol] + H+ [periplasm] + Octadecanoate (n-C18:0) [periplasm] -> AMP [cytosol] + H+ [cytosol] + Diphosphate [cytosol] + Stearoyl-CoA (n-C18:0CoA) [cytosol]
   Genes: CKROP_RS06375 or WP_081429453.1

18. Fatty-acid-CoA thioesterase (octadecanoate) (FACOAE180), EC 3.1.2.2
   H2O + Stearoyl-CoA (n-C18:0CoA) -> Coenzyme A + H+ + Octadecanoate (n-C18:0)  (cytosol)

19. Acyl-[acyl-carrier-protein] synthetase  (n-C18:0) (AACPS6), EC 6.2.1.20
   Acyl carrier protein + ATP + Octadecanoate (n-C18:0) -> AMP + Octadecanoyl-ACP (n-C18:0ACP) + Diphosphate  (cytosol)

20. Fatty-acid-CoA ligase (octadecenoate transport via vectoral Co-A coupling) (FACOAL181t2pp)
   ATP [cytosol] + Coenzyme A [cytosol] + H+ [periplasm] + Octadecenoate (n-C18:1) [periplasm] -> AMP [cytosol] + H+ [cytosol] + Octadecenoyl-CoA (n-C18:1CoA) [cytosol] + Diphosphate [cytosol]
   Genes: CKROP_RS06375 or WP_081429453.1

21. Fatty-acid-CoA thioesterase (octadecenoate) (FACOAE181)
   H2O + Octadecenoyl-CoA (n-C18:1CoA) -> Coenzyme A + H+ + Octadecenoate (n-C18:1)  (cytosol)

22. Fatty-acid-CoA ligase (hexanoate transport via vectoral Co-A coupling) (FACOAL60t2pp)
   ATP [cytosol] + Coenzyme A [cytosol] + H+ [periplasm] + Hexanoate (n-C6:0) [periplasm] -> AMP [cytosol] + H+ [cytosol] + Hexanoyl-CoA (n-C6:0CoA) [cytosol] + Diphosphate [cytosol]
   Genes: CKROP_RS06375 or WP_081429453.1

23. Glucosamine-1-phosphate N-acetyltransferase (G1PACT), EC 2.3.1.157
   Acetyl-CoA + D-Glucosamine 1-phosphate -> N-Acetyl-D-glucosamine 1-phosphate + Coenzyme A + H+  (cytosol)
   Genes: glmU

24. UDP-N-acetylglucosamine diphosphorylase (UAGDP), EC 2.7.7.23
   N-Acetyl-D-glucosamine 1-phosphate + H+ + UTP -> Diphosphate + UDP-N-acetyl-D-glucosamine  (cytosol)
   Genes: glmU

25. UDP-N-acetylglucosamine 1-carboxyvinyltransferase (UAGCVT), EC 2.5.1.7
   Phosphoenolpyruvate + UDP-N-acetyl-D-glucosamine -> Phosphate + UDP-N-acetyl-3-O-(1-carboxyvinyl)-D-glucosamine  (cytosol)
   Genes: murA

26. UDP-N-acetylenolpyruvoylglucosamine reductase (UAPGR), EC 1.3.1.98
   H+ + Nicotinamide adenine dinucleotide phosphate - reduced + UDP-N-acetyl-3-O-(1-carboxyvinyl)-D-glucosamine -> Nicotinamide adenine dinucleotide phosphate + UDP-N-acetylmuramate  (cytosol)
   Genes: CKROP_RS09505

27. UDP-N-acetylmuramoyl-L-alanine synthetase (UAMAS), EC 6.3.2.8
   L-Alanine + ATP + UDP-N-acetylmuramate -> ADP + H+ + Phosphate + UDP-N-acetylmuramoyl-L-alanine  (cytosol)
   Genes: murC

28. UDP-N-acetylmuramoyl-L-alanyl-D-glutamate synthetase (UAMAGS), EC 6.3.2.9
   ATP + D-Glutamate + UDP-N-acetylmuramoyl-L-alanine -> ADP + H+ + Phosphate + UDP-N-acetylmuramoyl-L-alanyl-D-glutamate  (cytosol)
   Genes: WP_012731390.1

29. UDP-N-acetylmuramoyl-L-alanyl-D-glutamyl-meso-2,6-diaminopimelate synthetase (UAAGDS), EC 6.3.2.13
   Meso-2,6-Diaminoheptanedioate + ATP + UDP-N-acetylmuramoyl-L-alanyl-D-glutamate -> ADP + H+ + Phosphate + UDP-N-acetylmuramoyl-L-alanyl-D-gamma-glutamyl-meso-2,6-diaminopimelate  (cytosol)
   Genes: CKROP_RS03650 or CKROP_RS00880

30. Alpha-D-glucose cytidylyltransferase (G1PCTYT), EC 2.7.7.33
   CTP + D-Glucose 1-phosphate + H+ <-> Diphosphate + CDP-glucose  (cytosol)

31. CDP glucose 4 6 dehydratase (CDPGLC46DH), EC 4.2.1.45
   CDP-glucose -> H2O + CDP-4-dehydro-6-deoxy-D-glucose  (cytosol)

32. CDP 4 dehydro 6 deoxyglucose reductase (CDP4D6DGLCRx)
   H+ + Nicotinamide adenine dinucleotide - reduced + CDP-4-dehydro-6-deoxy-D-glucose -> H2O + Nicotinamide adenine dinucleotide + CDP-4-dehydro-3-6-dideoxy-D-glucose  (cytosol)

33. CDP abequose synthase (CDPABEQS)
   H+ + Nicotinamide adenine dinucleotide - reduced + CDP-4-dehydro-3-6-dideoxy-D-glucose -> Nicotinamide adenine dinucleotide + CDP-abequose  (cytosol)

34. Glucose-1-phosphate thymidylyltransferase (G1PTT), EC 2.7.7.24
   DTTP + D-Glucose 1-phosphate + H+ -> DTDPglucose + Diphosphate  (cytosol)
   Genes: rfbA

35. DTDPglucose 4,6-dehydratase (TDPGDH), EC 4.2.1.46
   DTDPglucose -> DTDP-4-dehydro-6-deoxy-D-glucose + H2O  (cytosol)
   Genes: rfbB or wzt

36. DTDP-4-dehydrorhamnose 3,5-epimerase (TDPDRE), EC 5.1.3.13
   DTDP-4-dehydro-6-deoxy-D-glucose -> DTDP-4-dehydro-6-deoxy-L-mannose  (cytosol)
   Genes: CKROP_RS09345

37. DTDP-4-dehydrorhamnose reductase (TDPDRR), EC 1.1.1.133
   DTDP-4-dehydro-6-deoxy-L-mannose + H+ + Nicotinamide adenine dinucleotide phosphate - reduced -> DTDP-L-rhamnose + Nicotinamide adenine dinucleotide phosphate  (cytosol)
   Genes: rfbD

38. UTP-glucose-1-phosphate uridylyltransferase (irreversible) (GALUi), EC 2.7.7.9
   D-Glucose 1-phosphate + H+ + UTP -> Diphosphate + UDPglucose  (cytosol)
   Genes: CKROP_RS02420

39. UDPglucose 6-dehydrogenase (UDPGD), EC 1.1.1.22
   H2O + 2 Nicotinamide adenine dinucleotide + UDPglucose -> 3 H+ + 2 Nicotinamide adenine dinucleotide - reduced + UDP-D-glucuronate  (cytosol)
   Genes: CKROP_RS01315

40. Glutamine-fructose-6-phosphate transaminase (GF6PTA), EC 2.6.1.16
   D-Fructose 6-phosphate + L-Glutamine -> D-Glucosamine 6-phosphate + L-Glutamate  (cytosol)
   Genes: glmS

41. Phosphoglucosamine mutase (PGAMT), EC 5.4.2.10
   D-Glucosamine 1-phosphate <-> D-Glucosamine 6-phosphate  (cytosol)

42. Glutamate racemase (GLUR), EC 5.1.1.3
   D-Glutamate <-> L-Glutamate  (cytosol)
   Genes: murI

43. Myo-inositol 1-phosphatase (MI1PP), EC 3.1.3.25
   H2O + 1D-myo-Inositol 1-phosphate -> Myo-Inositol + Phosphate  (cytosol)
   Genes: CKROP_RS03885 or CKROP_RS05240

44. Murein polymerizing transglycosylase (MPTGex)
   2 Undecaprenyl-diphospho-N-acetylmuramoyl-(N-acetylglucosamine)-L-ala-D-glu-meso-2,6-diaminopimeloyl-D-ala-D-ala -> 2 H+ + Two linked disacharide pentapeptide murein units (uncrosslinked, middle of chain) + 2 Undecaprenyl diphosphate  (extracellular space)
   Genes: CKROP_RS10220

45. Murein crosslinking transpeptidase 1A:(A2pm->D-ala) (periplasm) (MCTP1Aex)
   Two linked disacharide pentapeptide murein units (uncrosslinked, middle of chain) -> D-Alanine + Two disacharide linked murein units, pentapeptide crosslinked tetrapeptide (A2pm->D-ala) (middle of chain)  (extracellular space)
   Genes: CKROP_RS10220

46. Murein crosslinking transpeptidase 1B:(A2pm->A2pm) (periplasm) (MCTP1Bex)
   Two linked disacharide pentapeptide murein units (uncrosslinked, middle of chain) -> D-Alanyl-D-alanine + Two disacharide linked murein units, pentapeptide corsslinked tripeptide (A2pm->A2pm) (middle of chain)  (extracellular space)
   Genes: CKROP_RS10220

47. Murein polymerizing transglycosylase 2 (three linked units) (MPTG2ex)
   Two linked disacharide pentapeptide murein units (uncrosslinked, middle of chain) + Undecaprenyl-diphospho-N-acetylmuramoyl-(N-acetylglucosamine)-L-ala-D-glu-meso-2,6-diaminopimeloyl-D-ala-D-ala -> H+ + Three linked disacharide pentapeptide murein units (uncrosslinked, middle of chain) + Undecaprenyl diphosphate  (extracellular space)
   Genes: CKROP_RS10220

48. Murein crosslinking transpeptidase 1A:(A2pm->D-ala) (periplasm) (MCTP2Aex)
   Three linked disacharide pentapeptide murein units (uncrosslinked, middle of chain) -> 2 D-Alanine + Three disacharide linked murein units (pentapeptide crosslinked tetrapeptide (A2pm->D-ala) tetrapeptide corsslinked tetrapeptide (A2pm->D-ala)) (middle of chain)  (extracellular space)
   Genes: CKROP_RS10220

49. O-antigen Acetyl-Transferase (OACT)
   Acetyl-CoA + Undecaprenyl diphosphate galactose-rhamnose-mannose-abequose -> Coenzyme A + Undecaprenyl diphosphate galactose-rhamnose-mannose-abequose-acetyl  (cytosol)

50. Undecaprenyl-diphosphatase (UDCPDP)
   H2O + Undecaprenyl diphosphate -> H+ + Phosphate + Undecaprenyl phosphate  (cytosol)
   Genes: WP_012731562.1

51. GDP-mannose phyrophosphatase (GDPMNP), EC 3.6.1.21
   GDP-D-mannose + H2O -> GMP + 2 H+ + D-Mannose 1-phosphate  (cytosol)

52. Mannose-1-phosphate guanylyltransferase (GDP) (MAN1PT2), EC 2.7.7.22
   GDP + H+ + D-Mannose 1-phosphate -> GDP-D-mannose + Phosphate  (cytosol)
   Genes: manB

Genes: WP_012731839.1, eutC, CKROP_RS00690, CKROP_RS01840, CKROP_RS06375, WP_081429453.1, glmU, rfbA, CKROP_RS02420, glmS, murI, manB, CKROP_RS10220, CKROP_RS03885, CKROP_RS05240, mraY, CKROP_RS09345, rfbD, rfbB, wzt, CKROP_RS03650, CKROP_RS00880, murA, murG, WP_012731390.1, murC, CKROP_RS09505, WP_012731562.1, CKROP_RS01315, CKROP_RS03655